# Biosynthesis of amino acids - Eubacterium eligens
KEGG pathway eel01230
Organism: Eubacterium eligens (Prokaryotes > Bacteria > Clostridia > Lachnospira)
Derived from the reference map by orthology, which does not show that the pathway is active here.
Class: Pathway map

## Valine/isoleucine biosynthesis, pyruvate => valine / 2-oxobutanoate => isoleucine (module M00019, complete in this genome)
1. Pyruvate => (S)-2-Acetolactate. (S)-2-Acetolactate + CO2 <=> 2 Pyruvate (R00226, EC 2.2.1.6). Catalysed by acetolactate synthase I/II/III large subunit: EUBELI_00763; acetolactate synthase I/III small subunit: EUBELI_01374.
2. (S)-2-Acetolactate <=> 3-Hydroxy-3-methyl-2-oxobutanoic acid (R05071, EC 1.1.1.86). Catalysed by ketol-acid reductoisomerase: EUBELI_01373.
3. 3-Hydroxy-3-methyl-2-oxobutanoic acid => (R)-2,3-Dihydroxy-3-methylbutanoate. (R)-2,3-Dihydroxy-3-methylbutanoate + NADP+ <=> 3-Hydroxy-3-methyl-2-oxobutanoic acid + NADPH + H+ (R04440, EC 1.1.1.86). Catalysed by ketol-acid reductoisomerase: EUBELI_01373.
  Alternative to steps 2-3: (S)-2-Acetolactate => (R)-2,3-Dihydroxy-3-methylbutanoate. (R)-2,3-Dihydroxy-3-methylbutanoate + NADP+ <=> (S)-2-Acetolactate + NADPH + H+ (R04439, EC 1.1.1.86). Catalysed by ketol-acid reductoisomerase: EUBELI_01373.
4. (R)-2,3-Dihydroxy-3-methylbutanoate => 3-Methyl-2-oxobutanoic acid. (R)-2,3-Dihydroxy-3-methylbutanoate <=> 3-Methyl-2-oxobutanoic acid + H2O (R04441, EC 4.2.1.9). Catalysed by dihydroxy-acid dehydratase: EUBELI_00762, EUBELI_20203.
5. 3-Methyl-2-oxobutanoic acid <=> L-Valine. L-Valine + 2-Oxoglutarate <=> 3-Methyl-2-oxobutanoic acid + L-Glutamate (R01214, EC 2.6.1.42). Catalysed by branched-chain amino acid aminotransferase: EUBELI_01912.
6. New starting compound: 2-Oxobutanoate => (S)-2-Aceto-2-hydroxybutanoate. Pyruvate + 2-Oxobutanoate <=> (S)-2-Aceto-2-hydroxybutanoate + CO2 (R08648, EC 2.2.1.6). Catalysed by acetolactate synthase I/II/III large subunit: EUBELI_00763; acetolactate synthase I/III small subunit: EUBELI_01374.
7. (S)-2-Aceto-2-hydroxybutanoate <=> (R)-3-Hydroxy-3-methyl-2-oxopentanoate (R05069, EC 1.1.1.86). Catalysed by ketol-acid reductoisomerase: EUBELI_01373.
8. (R)-3-Hydroxy-3-methyl-2-oxopentanoate => (R)-2,3-Dihydroxy-3-methylpentanoate. (R)-2,3-Dihydroxy-3-methylpentanoate + NADP+ <=> (R)-3-Hydroxy-3-methyl-2-oxopentanoate + NADPH + H+ (R05068, EC 1.1.1.86). Catalysed by ketol-acid reductoisomerase: EUBELI_01373.
9. (R)-2,3-Dihydroxy-3-methylpentanoate => (S)-3-Methyl-2-oxopentanoic acid. (R)-2,3-Dihydroxy-3-methylpentanoate <=> (S)-3-Methyl-2-oxopentanoic acid + H2O (R05070, EC 4.2.1.9). Catalysed by dihydroxy-acid dehydratase: EUBELI_00762, EUBELI_20203.
10. (S)-3-Methyl-2-oxopentanoic acid <=> L-Isoleucine. L-Isoleucine + 2-Oxoglutarate <=> (S)-3-Methyl-2-oxopentanoic acid + L-Glutamate (R02199, EC 2.6.1.42). Catalysed by branched-chain amino acid aminotransferase: EUBELI_01912.

## Lysine biosynthesis, DAP aminotransferase pathway, aspartate => lysine (module M00527, complete in this genome)
1. L-Aspartate => 4-Phospho-L-aspartate. ATP + L-Aspartate <=> ADP + 4-Phospho-L-aspartate (R00480, EC 2.7.2.4). Catalysed by aspartate kinase: EUBELI_00371.
2. 4-Phospho-L-aspartate => L-Aspartate 4-semialdehyde. L-Aspartate 4-semialdehyde + Orthophosphate + NADP+ <=> 4-Phospho-L-aspartate + NADPH + H+ (R02291, EC 1.2.1.11). Catalysed by aspartate-semialdehyde dehydrogenase: EUBELI_01248.
3. L-Aspartate 4-semialdehyde => (2S,4S)-4-Hydroxy-2,3,4,5-tetrahydrodipicolinate. L-Aspartate 4-semialdehyde + Pyruvate <=> (2S,4S)-4-Hydroxy-2,3,4,5-tetrahydrodipicolinate + H2O (R10147, EC 4.3.3.7). Catalysed by 4-hydroxy-tetrahydrodipicolinate synthase: EUBELI_01589.
4. (2S,4S)-4-Hydroxy-2,3,4,5-tetrahydrodipicolinate => 2,3,4,5-Tetrahydrodipicolinate. 2,3,4,5-Tetrahydrodipicolinate + NAD+ + H2O <=> (2S,4S)-4-Hydroxy-2,3,4,5-tetrahydrodipicolinate + NADH + H+ (R04198, EC 1.17.1.8). Catalysed by 4-hydroxy-tetrahydrodipicolinate reductase: EUBELI_01588. Alternatively: 2,3,4,5-Tetrahydrodipicolinate + NADP+ + H2O <=> (2S,4S)-4-Hydroxy-2,3,4,5-tetrahydrodipicolinate + NADPH + H+ (R04199, EC 1.17.1.8). Catalysed by 4-hydroxy-tetrahydrodipicolinate reductase: EUBELI_01588.
5. 2,3,4,5-Tetrahydrodipicolinate => LL-2,6-Diaminoheptanedioate. LL-2,6-Diaminoheptanedioate + 2-Oxoglutarate <=> 2,3,4,5-Tetrahydrodipicolinate + L-Glutamate + H2O (R07613, EC 2.6.1.83). Catalysed by LL-diaminopimelate aminotransferase: EUBELI_00672, EUBELI_01253.
6. LL-2,6-Diaminoheptanedioate <=> meso-2,6-Diaminoheptanedioate (R02735, EC 5.1.1.7). Catalysed by diaminopimelate epimerase: EUBELI_00433.
7. meso-2,6-Diaminoheptanedioate => L-Lysine. meso-2,6-Diaminoheptanedioate <=> L-Lysine + CO2 (R00451, EC 4.1.1.20). Catalysed by diaminopimelate decarboxylase: EUBELI_00115, EUBELI_00950.

## Tryptophan biosynthesis, chorismate => tryptophan (module M00023, complete in this genome)
1. Chorismate => Anthranilate. Chorismate + Ammonia <=> Anthranilate + Pyruvate + H2O (R00985, EC 4.1.3.27). Catalysed by anthranilate synthase component I: EUBELI_01306; anthranilate synthase component II: EUBELI_01305. Alternatively: Chorismate + L-Glutamine <=> Anthranilate + Pyruvate + L-Glutamate (R00986, EC 4.1.3.27). Catalysed by anthranilate synthase component I: EUBELI_01306; anthranilate synthase component II: EUBELI_01305.
2. Anthranilate => N-(5-Phospho-D-ribosyl)anthranilate. N-(5-Phospho-D-ribosyl)anthranilate + Diphosphate <=> Anthranilate + 5-Phospho-alpha-D-ribose 1-diphosphate (R01073, EC 2.4.2.18). Catalysed by anthranilate phosphoribosyltransferase: EUBELI_01277.
3. N-(5-Phospho-D-ribosyl)anthranilate <=> 1-(2-Carboxyphenylamino)-1-deoxy-D-ribulose 5-phosphate (R03509, EC 5.3.1.24). Catalysed by phosphoribosylanthranilate isomerase: EUBELI_01303.
4. 1-(2-Carboxyphenylamino)-1-deoxy-D-ribulose 5-phosphate => Indoleglycerol phosphate. 1-(2-Carboxyphenylamino)-1-deoxy-D-ribulose 5-phosphate <=> Indoleglycerol phosphate + CO2 + H2O (R03508, EC 4.1.1.48). Catalysed by indole-3-glycerol phosphate synthase: EUBELI_01304.
5. Indoleglycerol phosphate => L-Tryptophan. L-Serine + Indoleglycerol phosphate <=> L-Tryptophan + D-Glyceraldehyde 3-phosphate + H2O (R02722, EC 4.2.1.20). Catalysed by tryptophan synthase alpha chain: EUBELI_01301; tryptophan synthase beta chain: EUBELI_01302.

## Glycolysis, core module involving three-carbon compounds (module M00002, complete in this genome)
1. Glycerone phosphate <=> D-Glyceraldehyde 3-phosphate. D-Glyceraldehyde 3-phosphate <=> Glycerone phosphate (R01015, EC 5.3.1.1). Catalysed by triosephosphate isomerase (TIM): EUBELI_01188.
2. D-Glyceraldehyde 3-phosphate <=> 3-Phospho-D-glyceroyl phosphate. D-Glyceraldehyde 3-phosphate + Orthophosphate + NAD+ <=> 3-Phospho-D-glyceroyl phosphate + NADH + H+ (R01061, EC 1.2.1.12). Catalysed by glyceraldehyde 3-phosphate dehydrogenase (phosphorylating): EUBELI_01190.
3. 3-Phospho-D-glyceroyl phosphate <=> 3-Phospho-D-glycerate. ATP + 3-Phospho-D-glycerate <=> ADP + 3-Phospho-D-glyceroyl phosphate (R01512, EC 2.7.2.3). Catalysed by phosphoglycerate kinase: EUBELI_01189.
4. 3-Phospho-D-glycerate <=> 2-Phospho-D-glycerate. 2-Phospho-D-glycerate <=> 3-Phospho-D-glycerate (R01518, EC 5.4.2.12). Catalysed by 2,3-bisphosphoglycerate-independent phosphoglycerate mutase: EUBELI_01187.
5. 2-Phospho-D-glycerate <=> Phosphoenolpyruvate. 2-Phospho-D-glycerate <=> Phosphoenolpyruvate + H2O (R00658, EC 4.2.1.11). Catalysed by enolase 1/2/3: EUBELI_01395.
6. Phosphoenolpyruvate => Pyruvate. ATP + Pyruvate <=> ADP + Phosphoenolpyruvate (R00200, EC 2.7.1.40). Catalysed by pyruvate kinase: EUBELI_01133.

## Threonine biosynthesis, aspartate => homoserine => threonine (module M00018, complete in this genome)
1. L-Aspartate => 4-Phospho-L-aspartate. Reaction R00480 (EUBELI_00371), as in step 1 of module M00527.
2. 4-Phospho-L-aspartate => L-Aspartate 4-semialdehyde. Reaction R02291 (EUBELI_01248), as in step 2 of module M00527.
3. L-Aspartate 4-semialdehyde => L-Homoserine. L-Homoserine + NAD+ <=> L-Aspartate 4-semialdehyde + NADH + H+ (R01773, EC 1.1.1.3). Catalysed by homoserine dehydrogenase: EUBELI_00370, EUBELI_01437. Alternatively: L-Homoserine + NADP+ <=> L-Aspartate 4-semialdehyde + NADPH + H+ (R01775, EC 1.1.1.3). Catalysed by homoserine dehydrogenase: EUBELI_00370, EUBELI_01437.
4. L-Homoserine => O-Phospho-L-homoserine. ATP + L-Homoserine <=> ADP + O-Phospho-L-homoserine (R01771, EC 2.7.1.39). Catalysed by phosphoserine / homoserine phosphotransferase: EUBELI_20125.
5. O-Phospho-L-homoserine => L-Threonine. O-Phospho-L-homoserine + H2O <=> L-Threonine + Orthophosphate (R01466, EC 4.2.3.1). Catalysed by threonine synthase: EUBELI_01364.

## Ornithine biosynthesis, glutamate => ornithine (module M00028, complete in this genome)
1. L-Glutamate => N-Acetyl-L-glutamate. Acetyl-CoA + L-Glutamate <=> CoA + N-Acetyl-L-glutamate (R00259, EC 2.3.1.1). Catalysed by glutamate N-acetyltransferase / amino-acid N-acetyltransferase: EUBELI_00594.
2. N-Acetyl-L-glutamate => N-Acetyl-L-glutamate 5-phosphate. ATP + N-Acetyl-L-glutamate <=> ADP + N-Acetyl-L-glutamate 5-phosphate (R02649, EC 2.7.2.8). Catalysed by acetylglutamate kinase: EUBELI_00595.
3. N-Acetyl-L-glutamate 5-phosphate => N-Acetyl-L-glutamate 5-semialdehyde. N-Acetyl-L-glutamate 5-semialdehyde + Orthophosphate + NADP+ <=> N-Acetyl-L-glutamate 5-phosphate + NADPH + H+ (R03443, EC 1.2.1.38). Catalysed by N-acetyl-gamma-glutamyl-phosphate reductase: EUBELI_00593.
4. N-Acetyl-L-glutamate 5-semialdehyde => N-Acetylornithine. N-Acetylornithine + 2-Oxoglutarate <=> N-Acetyl-L-glutamate 5-semialdehyde + L-Glutamate (R02283, EC 2.6.1.11). Catalysed by acetylornithine/N-succinyldiaminopimelate aminotransferase: EUBELI_00596.
5. N-Acetylornithine => L-Ornithine. N-Acetylornithine + L-Glutamate <=> L-Ornithine + N-Acetyl-L-glutamate (R02282, EC 2.3.1.35). Catalysed by glutamate N-acetyltransferase / amino-acid N-acetyltransferase: EUBELI_00594.

## Pentose phosphate pathway, non-oxidative phase, fructose-6P => ribose-5P (module M00007, complete in this genome)
1. D-Fructose 6-phosphate + D-Glyceraldehyde 3-phosphate <=> D-Erythrose 4-phosphate + D-Xylulose 5-phosphate (R01067, EC 2.2.1.1). Catalysed by transketolase: EUBELI_02011.
2. D-Erythrose 4-phosphate + D-Fructose 6-phosphate <=> Sedoheptulose 7-phosphate + D-Glyceraldehyde 3-phosphate. Sedoheptulose 7-phosphate + D-Glyceraldehyde 3-phosphate <=> D-Erythrose 4-phosphate + D-Fructose 6-phosphate (R08575, EC 2.2.1.2). Catalysed by transaldolase: EUBELI_00619.
3. Sedoheptulose 7-phosphate + D-Glyceraldehyde 3-phosphate <=> D-Ribose 5-phosphate + D-Xylulose 5-phosphate (R01641, EC 2.2.1.1). Catalysed by transketolase: EUBELI_02011.
4. D-Xylulose 5-phosphate <=> D-Ribulose 5-phosphate. D-Ribulose 5-phosphate <=> D-Xylulose 5-phosphate (R01529, EC 5.1.3.1). Catalysed by ribulose-phosphate 3-epimerase: EUBELI_00259, EUBELI_00723.
5. D-Ribulose 5-phosphate <=> D-Ribose 5-phosphate. D-Ribose 5-phosphate <=> D-Ribulose 5-phosphate (R01056, EC 5.3.1.6). Catalysed by ribose 5-phosphate isomerase B: EUBELI_01939.

## Serine biosynthesis, glycerate-3P => serine (module M00020, complete in this genome)
1. 3-Phospho-D-glycerate <=> 3-Phosphonooxypyruvate. 3-Phospho-D-glycerate + NAD+ <=> 3-Phosphonooxypyruvate + NADH + H+ (R01513, EC 1.1.1.95). Catalysed by D-3-phosphoglycerate dehydrogenase / 2-oxoglutarate reductase: EUBELI_00765.
2. 3-Phosphonooxypyruvate <=> O-Phospho-L-serine. O-Phospho-L-serine + 2-Oxoglutarate <=> 3-Phosphonooxypyruvate + L-Glutamate (R04173, EC 2.6.1.52). Catalysed by phosphoserine aminotransferase: EUBELI_00764.
3. O-Phospho-L-serine => L-Serine. O-Phospho-L-serine + H2O <=> L-Serine + Orthophosphate (R00582, EC 3.1.3.3). Catalysed by phosphoserine / homoserine phosphotransferase: EUBELI_20125.

## Citrate cycle, first carbon oxidation, oxaloacetate => 2-oxoglutarate (module M00010, complete in this genome)
1. Oxaloacetate + Acetyl-CoA => Citrate. Citrate + CoA <=> Acetyl-CoA + H2O + Oxaloacetate (R00351, EC 2.3.3.1, 2.3.3.5). Catalysed by citrate synthase: EUBELI_00356, EUBELI_20588, EUBELI_20659.
2. Citrate => Isocitrate. Citrate <=> cis-Aconitate + H2O (R01325, EC 4.2.1.3). Catalysed by aconitate hydratase: EUBELI_01974. Then: Isocitrate <=> cis-Aconitate + H2O (R01900, EC 4.2.1.3). Catalysed by aconitate hydratase: EUBELI_01974. Alternatively: Citrate <=> Isocitrate (R01324, EC 4.2.1.3). Catalysed by aconitate hydratase: EUBELI_01974.
3. Isocitrate => 2-Oxoglutarate. Isocitrate + NADP+ <=> Oxalosuccinate + NADPH + H+ (R01899, EC 1.1.1.42). Catalysed by isocitrate dehydrogenase: EUBELI_01275. Then: Oxalosuccinate <=> 2-Oxoglutarate + CO2 (R00268, EC 1.1.1.42). Catalysed by isocitrate dehydrogenase: EUBELI_01275. Alternatively: Isocitrate + NADP+ <=> 2-Oxoglutarate + CO2 + NADPH + H+ (R00267, EC 1.1.1.42). Catalysed by isocitrate dehydrogenase: EUBELI_01275.

## Proline biosynthesis, glutamate => proline (module M00015, complete in this genome)
1. L-Glutamate => L-Glutamyl 5-phosphate. ATP + L-Glutamate <=> ADP + L-Glutamyl 5-phosphate (R00239, EC 2.7.2.11). Catalysed by glutamate 5-kinase: EUBELI_00983.
2. L-Glutamyl 5-phosphate => L-Glutamate 5-semialdehyde. L-Glutamate 5-semialdehyde + Orthophosphate + NADP+ <=> L-Glutamyl 5-phosphate + NADPH + H+ (R03313, EC 1.2.1.41). Catalysed by glutamate-5-semialdehyde dehydrogenase: EUBELI_00987.
3. L-Glutamate 5-semialdehyde => (S)-1-Pyrroline-5-carboxylate. L-Glutamate 5-semialdehyde <=> (S)-1-Pyrroline-5-carboxylate + H2O (R03314). Non-enzymatic.
4. (S)-1-Pyrroline-5-carboxylate => L-Proline. L-Proline + NADP+ <=> (S)-1-Pyrroline-5-carboxylate + NADPH + H+ (R01251, EC 1.5.1.2). Catalysed by pyrroline-5-carboxylate reductase: EUBELI_01117.

## Arginine biosynthesis, ornithine => arginine (module M00844, complete in this genome)
1. Carbamoyl phosphate + L-Ornithine => L-Citrulline. Carbamoyl phosphate + L-Ornithine <=> Orthophosphate + L-Citrulline (R01398, EC 2.1.3.3). Catalysed by ornithine carbamoyltransferase: EUBELI_01677.
2. L-Citrulline + L-Aspartate => N-(L-Arginino)succinate. ATP + L-Citrulline + L-Aspartate <=> AMP + Diphosphate + N-(L-Arginino)succinate (R01954, EC 6.3.4.5). Catalysed by argininosuccinate synthase: EUBELI_00592.
3. N-(L-Arginino)succinate => L-Arginine + Fumarate. N-(L-Arginino)succinate <=> Fumarate + L-Arginine (R01086, EC 4.3.2.1). Catalysed by argininosuccinate lyase: EUBELI_01217.

## Cysteine biosynthesis, serine => cysteine (module M00021, complete in this genome)
1. L-Serine => O-Acetyl-L-serine. L-Serine + Acetyl-CoA <=> O-Acetyl-L-serine + CoA (R00586, EC 2.3.1.30). Catalysed by serine O-acetyltransferase: EUBELI_00489.
2. O-Acetyl-L-serine + Hydrogen sulfide => L-Cysteine. O-Acetyl-L-serine + Hydrogen sulfide <=> L-Cysteine + Acetate (R00897, EC 2.5.1.47). Catalysed by cysteine synthase: EUBELI_00048, EUBELI_00752.

## Methionine biosynthesis, aspartate => homoserine => methionine (module M00017, partly present)
1. L-Aspartate => 4-Phospho-L-aspartate. Reaction R00480 (EUBELI_00371), as in step 1 of module M00527.
2. 4-Phospho-L-aspartate => L-Aspartate 4-semialdehyde. Reaction R02291 (EUBELI_01248), as in step 2 of module M00527.
3. L-Aspartate 4-semialdehyde => L-Homoserine. Reaction R01773 (EUBELI_00370, EUBELI_01437), as in step 3 of module M00018. Alternatively: Reaction R01775 (EUBELI_00370, EUBELI_01437), as in step 3 of module M00018.
4. L-Homoserine => O-Succinyl-L-homoserine. Succinyl-CoA + L-Homoserine <=> CoA + O-Succinyl-L-homoserine (R01777, EC 2.3.1.46). Catalysed by homoserine O-succinyltransferase/O-acetyltransferase: EUBELI_01200.
5. O-Succinyl-L-homoserine => L-Cystathionine. Reaction R03260. No gene is listed for this step.
6. From the product of step 3: L-Homoserine => O-Phospho-L-homoserine. Reaction R01771 (EUBELI_20125), as in step 4 of module M00018.
7. O-Phospho-L-homoserine => L-Cystathionine. Reaction R13363. No gene is listed for this step.
8. L-Cystathionine => L-Homocysteine. L-Cystathionine + H2O <=> L-Homocysteine + Ammonia + Pyruvate (R01286, EC 4.4.1.13). Catalysed by cysteine-S-conjugate beta-lyase: EUBELI_20126.
9. L-Homocysteine => L-Methionine. 5-Methyltetrahydrofolate + L-Homocysteine <=> Tetrahydrofolate + L-Methionine (R00946, EC 2.1.1.13). Catalysed by 5-methyltetrahydrofolate--homocysteine methyltransferase: EUBELI_01382; methionine synthase / methylenetetrahydrofolate reductase (NADH): EUBELI_01283. Alternatively: 5-Methyltetrahydropteroyltri-L-glutamate + L-Homocysteine <=> Tetrahydropteroyltri-L-glutamate + L-Methionine (R04405, EC 2.1.1.14). Catalysed by 5-methyltetrahydropteroyltriglutamate--homocysteine methyltransferase: EUBELI_00661.

## Shikimate pathway, phosphoenolpyruvate + erythrose-4P => chorismate (module M00022, partly present)
1. Phosphoenolpyruvate + D-Erythrose 4-phosphate => 2-Dehydro-3-deoxy-D-arabino-heptonate 7-phosphate. Phosphoenolpyruvate + D-Erythrose 4-phosphate + H2O <=> 2-Dehydro-3-deoxy-D-arabino-heptonate 7-phosphate + Orthophosphate (R01826, EC 2.5.1.54). Catalysed by 3-deoxy-7-phosphoheptulonate synthase: EUBELI_01114.
2. 2-Dehydro-3-deoxy-D-arabino-heptonate 7-phosphate => 3-Dehydroquinate. 2-Dehydro-3-deoxy-D-arabino-heptonate 7-phosphate <=> 3-Dehydroquinate + Orthophosphate (R03083, EC 4.2.3.4). Catalysed by 3-dehydroquinate synthase: EUBELI_01151.
3. 3-Dehydroquinate => 3-Dehydroshikimate. 3-Dehydroquinate <=> 3-Dehydroshikimate + H2O (R03084, EC 4.2.1.10). Catalysed by 3-dehydroquinate dehydratase II: EUBELI_01325.
4. 3-Dehydroshikimate => Shikimate. Reaction R02413. No gene is listed for this step.
5. Shikimate => Shikimate 3-phosphate. ATP + Shikimate <=> ADP + Shikimate 3-phosphate (R02412, EC 2.7.1.71). Catalysed by shikimate kinase: EUBELI_00502, EUBELI_01326.
6. Shikimate 3-phosphate => 5-O-(1-Carboxyvinyl)-3-phosphoshikimate. Phosphoenolpyruvate + Shikimate 3-phosphate <=> Orthophosphate + 5-O-(1-Carboxyvinyl)-3-phosphoshikimate (R03460, EC 2.5.1.19). Catalysed by 3-phosphoshikimate 1-carboxyvinyltransferase: EUBELI_00357.
7. 5-O-(1-Carboxyvinyl)-3-phosphoshikimate => Chorismate. 5-O-(1-Carboxyvinyl)-3-phosphoshikimate <=> Chorismate + Orthophosphate (R01714, EC 4.2.3.5). Catalysed by chorismate synthase: EUBELI_00758.

## Histidine biosynthesis, PRPP => histidine (module M00026, partly present)
1. 5-Phospho-alpha-D-ribose 1-diphosphate => 1-(5-Phospho-D-ribosyl)-ATP. 1-(5-Phospho-D-ribosyl)-ATP + Diphosphate <=> ATP + 5-Phospho-alpha-D-ribose 1-diphosphate (R01071, EC 2.4.2.17). Catalysed by ATP phosphoribosyltransferase: EUBELI_01023; ATP phosphoribosyltransferase regulatory subunit: EUBELI_01024.
2. 1-(5-Phospho-D-ribosyl)-ATP => Phosphoribosyl-AMP. Reaction R04035. No gene is listed for this step.
3. Phosphoribosyl-AMP => 5-(5-Phospho-D-ribosylaminoformimino)-1-(5-phosphoribosyl)-imidazole-4-carboxamide. Reaction R04037. No gene is listed for this step.
4. 5-(5-Phospho-D-ribosylaminoformimino)-1-(5-phosphoribosyl)-imidazole-4-carboxamide <=> N-(5'-Phospho-D-1'-ribulosylformimino)-5-amino-1-(5''-phospho-D-ribosyl)-4-imidazolecarboxamide (R04640, EC 5.3.1.16). Catalysed by phosphoribosylformimino-5-aminoimidazole carboxamide ribotide isomerase: EUBELI_01020.
5. N-(5'-Phospho-D-1'-ribulosylformimino)-5-amino-1-(5''-phospho-D-ribosyl)-4-imidazolecarboxamide => D-erythro-1-(Imidazol-4-yl)glycerol 3-phosphate. N-(5'-Phospho-D-1'-ribulosylformimino)-5-amino-1-(5''-phospho-D-ribosyl)-4-imidazolecarboxamide + L-Glutamine <=> D-erythro-1-(Imidazol-4-yl)glycerol 3-phosphate + 1-(5'-Phosphoribosyl)-5-amino-4-imidazolecarboxamide + L-Glutamate (R04558, EC 4.3.2.10). Catalysed by imidazole glycerol-phosphate synthase subunit HisF: EUBELI_00886; imidazole glycerol-phosphate synthase subunit HisH: EUBELI_00885.
6. D-erythro-1-(Imidazol-4-yl)glycerol 3-phosphate => 3-(Imidazol-4-yl)-2-oxopropyl phosphate. D-erythro-1-(Imidazol-4-yl)glycerol 3-phosphate <=> 3-(Imidazol-4-yl)-2-oxopropyl phosphate + H2O (R03457, EC 4.2.1.19). Catalysed by imidazoleglycerol-phosphate dehydratase: EUBELI_01021.
7. 3-(Imidazol-4-yl)-2-oxopropyl phosphate => L-Histidinol phosphate. L-Histidinol phosphate + 2-Oxoglutarate <=> 3-(Imidazol-4-yl)-2-oxopropyl phosphate + L-Glutamate (R03243, EC 2.6.1.9). Catalysed by histidinol-phosphate aminotransferase: EUBELI_00629.
8. L-Histidinol phosphate => L-Histidinol. L-Histidinol phosphate + H2O <=> L-Histidinol + Orthophosphate (R03013, EC 3.1.3.15). Catalysed by histidinol-phosphatase (PHP family): EUBELI_01192.
9. L-Histidinol => L-Histidinal. L-Histidinol + NAD+ <=> L-Histidinal + NADH + H+ (R03012, EC 1.1.1.23). Catalysed by histidinol dehydrogenase: EUBELI_01022.
10. L-Histidinal => L-Histidine. L-Histidinal + H2O + NAD+ <=> L-Histidine + NADH + H+ (R01163, EC 1.1.1.23). Catalysed by histidinol dehydrogenase: EUBELI_01022.

## Phenylalanine biosynthesis, chorismate => phenylpyruvate => phenylalanine (module M00024, partly present)
1. Chorismate <=> Prephenate (R01715, EC 5.4.99.5). Catalysed by chorismate mutase: EUBELI_00369; chorismate mutase / prephenate dehydratase: EUBELI_20426.
2. Prephenate => Phenylpyruvate. Prephenate <=> Phenylpyruvate + H2O + CO2 (R01373, EC 4.2.1.51). Catalysed by chorismate mutase / prephenate dehydratase: EUBELI_20426.
3. Phenylpyruvate => L-Phenylalanine. L-Phenylalanine + 2-Oxoglutarate <=> Phenylpyruvate + L-Glutamate (R00694, EC 2.6.1.1, 2.6.1.9). Catalysed by histidinol-phosphate aminotransferase: EUBELI_00629; aspartate aminotransferase: EUBELI_00628.

## Tyrosine biosynthesis, chorismate => HPP => tyrosine (module M00025, partly present)
1. Chorismate => Prephenate. Reaction R01715 (EUBELI_00369, EUBELI_20426), as in step 1 of module M00024.
2. Prephenate => 3-(4-Hydroxyphenyl)pyruvate. Prephenate + NAD+ <=> 3-(4-Hydroxyphenyl)pyruvate + CO2 + NADH + H+ (R01728, EC 1.3.1.12). Catalysed by prephenate dehydrogenase: EUBELI_00680.
3. 3-(4-Hydroxyphenyl)pyruvate => L-Tyrosine. L-Tyrosine + 2-Oxoglutarate <=> 3-(4-Hydroxyphenyl)pyruvate + L-Glutamate (R00734, EC 2.6.1.1, 2.6.1.9). Catalysed by histidinol-phosphate aminotransferase: EUBELI_00629; aspartate aminotransferase: EUBELI_00628.

## Isoleucine biosynthesis, pyruvate => 2-oxobutanoate (module M00535, partly present)
1. Pyruvate => (R)-2-Methylmalate. Reaction R07399. No gene is listed for this step.
2. (R)-2-Methylmalate => 2-Methylmaleate. (R)-2-Methylmalate <=> 2-Methylmaleate + H2O (R03896, EC 4.2.1.35). Catalysed by 3-isopropylmalate/(R)-2-methylmalate dehydratase large subunit: EUBELI_01366, EUBELI_01368; 3-isopropylmalate/(R)-2-methylmalate dehydratase small subunit: EUBELI_01367.
3. 2-Methylmaleate => D-erythro-3-Methylmalate. 2-Methylmaleate + H2O <=> D-erythro-3-Methylmalate (R03898, EC 4.2.1.35). Catalysed by 3-isopropylmalate/(R)-2-methylmalate dehydratase large subunit: EUBELI_01366, EUBELI_01368; 3-isopropylmalate/(R)-2-methylmalate dehydratase small subunit: EUBELI_01367.
4. D-erythro-3-Methylmalate => 2-Oxobutanoate. 2-Oxobutanoate + CO2 + NADH + H+ <=> D-erythro-3-Methylmalate + NAD+ (R00994, EC 1.1.1.85). Catalysed by 3-isopropylmalate dehydrogenase: EUBELI_00761.

## Cysteine biosynthesis, methionine => cysteine (module M00609, partly present)
1. L-Methionine => S-Adenosyl-L-methionine. Orthophosphate + Diphosphate + S-Adenosyl-L-methionine <=> ATP + L-Methionine + H2O (R00177, EC 2.5.1.6). Catalysed by S-adenosylmethionine synthetase: EUBELI_00171.
2. S-Adenosyl-L-methionine => S-Adenosyl-L-homocysteine. Reaction R10404. No gene is listed for this step.
3. S-Adenosyl-L-homocysteine => S-Ribosyl-L-homocysteine. S-Adenosyl-L-homocysteine + H2O <=> S-Ribosyl-L-homocysteine + Adenine (R00194, EC 3.2.2.9). Catalysed by adenosylhomocysteine nucleosidase: EUBELI_00055.
4. S-Ribosyl-L-homocysteine => L-Homocysteine. S-Ribosyl-L-homocysteine <=> (S)-4,5-Dihydroxypentane-2,3-dione + L-Homocysteine (R01291, EC 4.4.1.21). Catalysed by S-ribosylhomocysteine lyase: EUBELI_01836.
5. L-Homocysteine => L-Cystathionine. Reaction R10305. No gene is listed for this step.
6. L-Cystathionine => L-Cysteine. Reaction R01001. No gene is listed for this step.

## Formaldehyde assimilation, ribulose monophosphate pathway (module M00345, partly present)
1. D-Ribulose 5-phosphate + Formaldehyde <=> D-arabino-Hex-3-ulose 6-phosphate. Reaction R05338. No gene is listed for this step.
2. D-arabino-Hex-3-ulose 6-phosphate <=> D-Fructose 6-phosphate. Reaction R05339. No gene is listed for this step.
3. D-Fructose 6-phosphate <=> D-Fructose 1,6-bisphosphate. ATP + D-Fructose 6-phosphate <=> ADP + D-Fructose 1,6-bisphosphate (R00756, EC 2.7.1.11). Catalysed by 6-phosphofructokinase 1: EUBELI_01680; ATP-dependent phosphofructokinase / diphosphate-dependent phosphofructokinase: EUBELI_00060, EUBELI_00064, EUBELI_00483.
4. D-Fructose 1,6-bisphosphate <=> D-Glyceraldehyde 3-phosphate. D-Fructose 1,6-bisphosphate <=> Glycerone phosphate + D-Glyceraldehyde 3-phosphate (R01068, EC 4.1.2.13). Catalysed by fructose-bisphosphate aldolase, class II: EUBELI_01833.

## Further reactions
  N-Succinyl-2-L-amino-6-oxoheptanedioate => N-Succinyl-LL-2,6-diaminoheptanedioate. N-Succinyl-LL-2,6-diaminoheptanedioate + 2-Oxoglutarate <=> N-Succinyl-2-L-amino-6-oxoheptanedioate + L-Glutamate (R04475, EC 2.6.1.17). Catalysed by acetylornithine/N-succinyldiaminopimelate aminotransferase: EUBELI_00596.
  L-Threonine => 2-Oxobutanoate. L-Threonine <=> 2-Oxobutanoate + Ammonia (R00996, EC 4.3.1.19). Catalysed by threonine dehydratase: EUBELI_01056.
  L-Arogenate => L-Phenylalanine. L-Arogenate <=> L-Phenylalanine + H2O + CO2 (R00691, EC 4.2.1.51). Catalysed by chorismate mutase / prephenate dehydratase: EUBELI_20426.
  D-Ribose 5-phosphate => 5-Phospho-alpha-D-ribose 1-diphosphate. ATP + D-Ribose 5-phosphate <=> AMP + 5-Phospho-alpha-D-ribose 1-diphosphate (R01049, EC 2.7.6.1). Catalysed by ribose-phosphate pyrophosphokinase: EUBELI_01922.
  3-Methyl-2-oxobutanoic acid => alpha-Isopropylmalate. alpha-Isopropylmalate + CoA <=> Acetyl-CoA + 3-Methyl-2-oxobutanoic acid + H2O (R01213, EC 2.3.3.13). Catalysed by 2-isopropylmalate synthase: EUBELI_01226.
  alpha-Isopropylmalate => (2R,3S)-3-Isopropylmalate. (2R,3S)-3-Isopropylmalate <=> alpha-Isopropylmalate (R10170, EC 4.2.1.33). Catalysed by 3-isopropylmalate/(R)-2-methylmalate dehydratase large subunit: EUBELI_01366, EUBELI_01368; 3-isopropylmalate/(R)-2-methylmalate dehydratase small subunit: EUBELI_01367.
  (2R,3S)-3-Isopropylmalate => 4-Methyl-2-oxopentanoate. (2R,3S)-3-Isopropylmalate + NAD+ <=> 4-Methyl-2-oxopentanoate + CO2 + NADH + H+ (R10052, EC 1.1.1.85). Catalysed by 3-isopropylmalate dehydrogenase: EUBELI_00761.
  L-Aspartate <=> Oxaloacetate. L-Aspartate + 2-Oxoglutarate <=> Oxaloacetate + L-Glutamate (R00355, EC 2.6.1.1). Catalysed by aspartate aminotransferase: EUBELI_00628.
  L-Aspartate => L-Asparagine. ATP + L-Aspartate + L-Glutamine + H2O <=> AMP + Diphosphate + L-Asparagine + L-Glutamate (R00578, EC 6.3.5.4). Catalysed by asparagine synthase (glutamine-hydrolysing): EUBELI_01276.
  L-Glutamate => L-Glutamine. ATP + L-Glutamate + Ammonia <=> ADP + Orthophosphate + L-Glutamine (R00253, EC 6.3.1.2). Catalysed by glutamine synthetase: EUBELI_00431, EUBELI_01835.
  L-Glutamine => L-Glutamate. 2 L-Glutamate + NADP+ <=> L-Glutamine + 2-Oxoglutarate + NADPH + H+ (R00114, EC 1.4.1.13). Catalysed by glutamate synthase (NADPH) large chain: EUBELI_01411; glutamate synthase (NADPH) small chain: EUBELI_00917, EUBELI_01410, EUBELI_01910.
  Glycine <=> L-Serine. 5,10-Methylenetetrahydrofolate + Glycine + H2O <=> Tetrahydrofolate + L-Serine (R00945, EC 2.1.2.1). Catalysed by glycine hydroxymethyltransferase: EUBELI_00581.
  L-Serine => Pyruvate. L-Serine <=> Pyruvate + Ammonia (R00220, EC 4.3.1.17, 4.3.1.19). Catalysed by L-serine dehydratase: EUBELI_20337, EUBELI_20338; threonine dehydratase: EUBELI_01056.
  (S)-1-Pyrroline-5-carboxylate => L-Proline. L-Proline + NAD+ <=> (S)-1-Pyrroline-5-carboxylate + NADH + H+ (R01248, EC 1.5.1.2). Catalysed by pyrroline-5-carboxylate reductase: EUBELI_01117.
  O-Phospho-L-serine => L-Cysteine. O-Phospho-L-serine + Hydrogen sulfide <=> L-Cysteine + Orthophosphate (R07274, EC 2.5.1.47). Catalysed by cysteine synthase: EUBELI_00048, EUBELI_00752.
  L-Histidinol => L-Histidine. L-Histidinol + 2 NAD+ + H2O <=> L-Histidine + 2 NADH + 2 H+ (R01158, EC 1.1.1.23). Catalysed by histidinol dehydrogenase: EUBELI_01022.
  L-Leucine <=> 4-Methyl-2-oxopentanoate. L-Leucine + 2-Oxoglutarate <=> 4-Methyl-2-oxopentanoate + L-Glutamate (R01090, EC 2.6.1.42). Catalysed by branched-chain amino acid aminotransferase: EUBELI_01912.

## Modules complete in this genome
  Lysine biosynthesis, DAP aminotransferase pathway, aspartate => lysine (M00527)
  Valine/isoleucine biosynthesis, pyruvate => valine / 2-oxobutanoate => isoleucine (M00019)
  Serine biosynthesis, glycerate-3P => serine (M00020)
  Cysteine biosynthesis, serine => cysteine (M00021)
  Tryptophan biosynthesis, chorismate => tryptophan (M00023)
  Ornithine biosynthesis, glutamate => ornithine (M00028)
  Citrate cycle, first carbon oxidation, oxaloacetate => 2-oxoglutarate (M00010)
  Glycolysis, core module involving three-carbon compounds (M00002)
  PRPP biosynthesis, ribose-5P => PRPP (M00005)
  Pentose phosphate pathway, non-oxidative phase, fructose-6P => ribose-5P (M00007)
  Proline biosynthesis, glutamate => proline (M00015)
  Threonine biosynthesis, aspartate => homoserine => threonine (M00018)
  Isoleucine biosynthesis, threonine => 2-oxobutanoate => isoleucine (M00570)
  Leucine biosynthesis, 2-oxoisovalerate => 2-oxoisocaproate (M00432)
  Arginine biosynthesis, ornithine => arginine (M00844)
